One subsystem of Path2Models BMID000000141991, a genome-scale metabolic model of Bacillus cereus (strain B4264): 1 reaction and 6 genes.
The model assigns no subsystems; reactions are grouped by the KEGG pathway of their KEGG reaction, so a group may be only a fragment of its pathway. Arrows are two-way because the pipeline did not curate directions.

1. Acetyl-CoA:carbon-dioxide ligase (ADP-forming), EC 6.4.1.2
   H(+) + malonyl-CoA(5-) + ADP + phosphate <-> acetyl-CoA(4-) + ATP + bicarbonate  (intracellular)
   Genes: BCB4264_A2512 or BCB4264_A2513 or BCB4264_A4294 or BCB4264_A4295 or BCB4264_A4710 or BCB4264_A4711

Subsystem: Tetracycline biosynthesis